One subsystem of AGORA 1.03 Bacteroides sp. 3_1_40A, a genome-scale metabolic model of Bacteroides sp. 3_1_40A: 25 reactions and 18 genes.

reaction | equation | compartment | EC | gene rule | PMID
Carbamoyl-Phosphate Synthase (Glutamine-Hydrolysing) | 2 ATP + L-glutamine + H2O + Bicarbonate => 2 ADP + Carbamoyl phosphate + L-glutamate(1-) + 2 H+ + phosphate | cytosol | 6.3.5.5 | 469593.3.peg.2696 or (469593.3.peg.3513 and 469593.3.peg.3514) | -
aspartate carbamoyltransferase | L-aspartate(1-) + Carbamoyl phosphate => N-Carbamoyl-L-aspartate + H+ + phosphate | cytosol | 2.1.3.2 | 469593.3.peg.1122 | -
Dihydroorotase | (S)-dihydroorotate + H2O <=> N-Carbamoyl-L-aspartate + H+ | cytosol | 3.5.2.3 | 469593.3.peg.2324 | -
CTP Synthase (Glutamine) | ATP + L-glutamine + H2O + UTP => ADP + CTP + L-glutamate(1-) + 2 H+ + phosphate | cytosol | 6.3.4.2 | 469593.3.peg.1137 | -
dihydoorotic acid dehydrogenase (quinone8) | (S)-dihydroorotate + Ubiquinone-8 => Orotate + Ubiquinol-8 | cytosol | - | 469593.3.peg.1091 and 469593.3.peg.1092 | -
Orotidine-5-phosphate pyrophosphate phosphoribosyltransferase | Orotate + 5-Phospho-alpha-D-ribose 1-diphosphate => Orotidine 5-phosphate + Diphosphate | cytosol | - | 469593.3.peg.119 | -
Orotidine-5-Phosphate Decarboxylase | H+ + Orotidine 5-phosphate => CO2 + UMP | cytosol | 4.1.1.23 | 469593.3.peg.3779 | -
dihydroorotic acid (menaquinone-8) | (S)-dihydroorotate + Menaquinone 8 => Menaquinol 8 + Orotate | cytosol | - | 469593.3.peg.1091 and 469593.3.peg.1092 | -
Fumarate dependent DHORD | (S)-dihydroorotate + Fumarate => Orotate + Succinate | cytosol | 1.3.98.1 | - | -
(S)-Dihydroorotateoxygen oxidoreductase | (S)-dihydroorotate + O2 => Hydrogen peroxide + Orotate | cytosol | 1.3.99.11 | 469593.3.peg.1091 and 469593.3.peg.1092 | -
Uridine Kinase (ATP:Uridine) | ATP + Uridine => ADP + H+ + UMP | cytosol | 2.7.1.213, 2.7.1.48 | 469593.3.peg.2437 or 469593.3.peg.576 | -
cytidine kinase (dCTP:Cytidine) | Cytidine + dCTP => CMP + dCDP + H+ | cytosol | - | 469593.3.peg.2437 | -
cytidine kinase (dUTP:Cytidine) | Cytidine + dUTP => CMP + dUDP + H+ | cytosol | - | 469593.3.peg.2437 | -
cytidine kinase (dATP:Cytidine) | Cytidine + dATP => CMP + dADP + H+ | cytosol | - | 469593.3.peg.2437 | -
cytidine kinase (dGTP:Cytidine) | Cytidine + dGTP => CMP + dGDP + H+ | cytosol | - | 469593.3.peg.2437 | -
cytidine kinase (dTTP:Cytidine) | Cytidine + dTTP => CMP + dTDP + H+ | cytosol | - | 469593.3.peg.2437 | -
uridine kinase (GTP:Uridine) | GTP + Uridine => GDP + H+ + UMP | cytosol | 2.7.1.48 | 469593.3.peg.2437 or 469593.3.peg.576 | -
Urik3 | ITP(3-) + Uridine => H+ + IDP(3-) + UMP | cytosol | 2.7.1.48 | 469593.3.peg.2437 or 469593.3.peg.576 | -
uridine kinase (UTP:Uridine) | Uridine + UTP => H+ + UDP + UMP | cytosol | - | 469593.3.peg.2437 | -
uridine kinase (dCTP:Uridine) | dCTP + Uridine => dCDP + H+ + UMP | cytosol | - | 469593.3.peg.2437 | -
uridine kinase (dUTP:Uridine) | dUTP + Uridine => dUDP + H+ + UMP | cytosol | - | 469593.3.peg.2437 | -
uridine kinase (dATP:Uridine) | dATP + Uridine => dADP + H+ + UMP | cytosol | - | 469593.3.peg.2437 | -
uridine kinase (dGTP:Uridine) | dGTP + Uridine => dGDP + H+ + UMP | cytosol | - | 469593.3.peg.2437 | -
uridine kinase (dTTP:Uridine) | dTTP + Uridine => dTDP + H+ + UMP | cytosol | - | 469593.3.peg.2437 | -
yUMP synthetase | alpha-D-Ribose 5-phosphate + uracil <=> H2O + Pseudouridine 5-phosphate | cytosol | - | (469593.3.peg.1143 and 469593.3.peg.1652 and 469593.3.peg.347 and 469593.3.peg.4653) or (469593.3.peg.3126 and 469593.3.peg.857) | -

Subsystem: Pyrimidine synthesis